A KEGG organism pathway
Organism: Sulfurimonas sp. CVO (Prokaryotes > Bacteria > Campylobacterota > Sulfurimonas)
The steps and any description are KEGG's general ones. This genome's genes are matched to them by orthology.

## Reaction sequence 1
Step 1: Pyruvate => (S)-2-Acetolactate. (S)-2-Acetolactate + CO2 <=> 2 Pyruvate (R00226, EC 2.2.1.6). Catalysed by acetolactate synthase I/II/III large subunit: CVO_04825; acetolactate synthase I/III small subunit: ilvN (CVO_04820).
Step 2: (S)-2-Acetolactate <=> 3-Hydroxy-3-methyl-2-oxobutanoic acid (R05071, EC 1.1.1.86). Catalysed by ketol-acid reductoisomerase: ilvC (CVO_07135).
Step 3: 3-Hydroxy-3-methyl-2-oxobutanoic acid => (R)-2,3-Dihydroxy-3-methylbutanoate. (R)-2,3-Dihydroxy-3-methylbutanoate + NADP+ <=> 3-Hydroxy-3-methyl-2-oxobutanoic acid + NADPH + H+ (R04440, EC 1.1.1.86). Catalysed by ketol-acid reductoisomerase: ilvC.
- Alternative to steps 2-3: (S)-2-Acetolactate => (R)-2,3-Dihydroxy-3-methylbutanoate. (R)-2,3-Dihydroxy-3-methylbutanoate + NADP+ <=> (S)-2-Acetolactate + NADPH + H+ (R04439, EC 1.1.1.86). Catalysed by ketol-acid reductoisomerase: ilvC.
Step 4: (R)-2,3-Dihydroxy-3-methylbutanoate => 3-Methyl-2-oxobutanoic acid. (R)-2,3-Dihydroxy-3-methylbutanoate <=> 3-Methyl-2-oxobutanoic acid + H2O (R04441, EC 4.2.1.9). Catalysed by dihydroxy-acid dehydratase: ilvD (CVO_00510).
Step 5: 3-Methyl-2-oxobutanoic acid <=> L-Valine. L-Valine + 2-Oxoglutarate <=> 3-Methyl-2-oxobutanoic acid + L-Glutamate (R01214, EC 2.6.1.42). Catalysed by branched-chain amino acid aminotransferase: CVO_00895.
Step 6: New starting compound: 2-Oxobutanoate => (S)-2-Aceto-2-hydroxybutanoate. Pyruvate + 2-Oxobutanoate <=> (S)-2-Aceto-2-hydroxybutanoate + CO2 (R08648, EC 2.2.1.6). Catalysed by acetolactate synthase I/II/III large subunit: CVO_04825; acetolactate synthase I/III small subunit: ilvN.
Step 7: (S)-2-Aceto-2-hydroxybutanoate <=> (R)-3-Hydroxy-3-methyl-2-oxopentanoate (R05069, EC 1.1.1.86). Catalysed by ketol-acid reductoisomerase: ilvC.
Step 8: (R)-3-Hydroxy-3-methyl-2-oxopentanoate => (R)-2,3-Dihydroxy-3-methylpentanoate. (R)-2,3-Dihydroxy-3-methylpentanoate + NADP+ <=> (R)-3-Hydroxy-3-methyl-2-oxopentanoate + NADPH + H+ (R05068, EC 1.1.1.86). Catalysed by ketol-acid reductoisomerase: ilvC.
Step 9: (R)-2,3-Dihydroxy-3-methylpentanoate => (S)-3-Methyl-2-oxopentanoic acid. (R)-2,3-Dihydroxy-3-methylpentanoate <=> (S)-3-Methyl-2-oxopentanoic acid + H2O (R05070, EC 4.2.1.9). Catalysed by dihydroxy-acid dehydratase: ilvD.
Step 10: (S)-3-Methyl-2-oxopentanoic acid <=> L-Isoleucine. L-Isoleucine + 2-Oxoglutarate <=> (S)-3-Methyl-2-oxopentanoic acid + L-Glutamate (R02199, EC 2.6.1.42). Catalysed by branched-chain amino acid aminotransferase: CVO_00895.

## Reaction sequence 2
Step 1: L-Aspartate => 4-Phospho-L-aspartate. ATP + L-Aspartate <=> ADP + 4-Phospho-L-aspartate (R00480, EC 2.7.2.4). Catalysed by aspartate kinase: CVO_01920.
Step 2: 4-Phospho-L-aspartate => L-Aspartate 4-semialdehyde. L-Aspartate 4-semialdehyde + Orthophosphate + NADP+ <=> 4-Phospho-L-aspartate + NADPH + H+ (R02291, EC 1.2.1.11). Catalysed by aspartate-semialdehyde dehydrogenase: CVO_06720.
Step 3: L-Aspartate 4-semialdehyde => (2S,4S)-4-Hydroxy-2,3,4,5-tetrahydrodipicolinate. L-Aspartate 4-semialdehyde + Pyruvate <=> (2S,4S)-4-Hydroxy-2,3,4,5-tetrahydrodipicolinate + H2O (R10147, EC 4.3.3.7). Catalysed by 4-hydroxy-tetrahydrodipicolinate synthase: CVO_05185.
Step 4: (2S,4S)-4-Hydroxy-2,3,4,5-tetrahydrodipicolinate => 2,3,4,5-Tetrahydrodipicolinate. 2,3,4,5-Tetrahydrodipicolinate + NAD+ + H2O <=> (2S,4S)-4-Hydroxy-2,3,4,5-tetrahydrodipicolinate + NADH + H+ (R04198, EC 1.17.1.8). Catalysed by 4-hydroxy-tetrahydrodipicolinate reductase: CVO_00920. Alternatively: 2,3,4,5-Tetrahydrodipicolinate + NADP+ + H2O <=> (2S,4S)-4-Hydroxy-2,3,4,5-tetrahydrodipicolinate + NADPH + H+ (R04199, EC 1.17.1.8). Catalysed by 4-hydroxy-tetrahydrodipicolinate reductase: CVO_00920.
Step 5: 2,3,4,5-Tetrahydrodipicolinate => N-Succinyl-2-L-amino-6-oxoheptanedioate. Succinyl-CoA + 2,3,4,5-Tetrahydrodipicolinate + H2O <=> CoA + N-Succinyl-2-L-amino-6-oxoheptanedioate (R04365, EC 2.3.1.117). Catalysed by 2,3,4,5-tetrahydropyridine-2,6-dicarboxylate N-succinyltransferase: CVO_04375.
Step 6: N-Succinyl-2-L-amino-6-oxoheptanedioate => N-Succinyl-LL-2,6-diaminoheptanedioate. N-Succinyl-LL-2,6-diaminoheptanedioate + 2-Oxoglutarate <=> N-Succinyl-2-L-amino-6-oxoheptanedioate + L-Glutamate (R04475, EC 2.6.1.17). Catalysed by acetylornithine/N-succinyldiaminopimelate aminotransferase: CVO_03690.
Step 7: N-Succinyl-LL-2,6-diaminoheptanedioate => LL-2,6-Diaminoheptanedioate. N-Succinyl-LL-2,6-diaminoheptanedioate + H2O <=> Succinate + LL-2,6-Diaminoheptanedioate (R02734, EC 3.5.1.18). Catalysed by succinyl-diaminopimelate desuccinylase: CVO_02775.
Step 8: LL-2,6-Diaminoheptanedioate <=> meso-2,6-Diaminoheptanedioate (R02735, EC 5.1.1.7). Catalysed by diaminopimelate epimerase: CVO_00045.
Step 9: meso-2,6-Diaminoheptanedioate => L-Lysine. meso-2,6-Diaminoheptanedioate <=> L-Lysine + CO2 (R00451, EC 4.1.1.20). Catalysed by diaminopimelate decarboxylase: lysA (CVO_07410).

## Reaction sequence 3
Step 1: 5-Phospho-alpha-D-ribose 1-diphosphate => 1-(5-Phospho-D-ribosyl)-ATP. 1-(5-Phospho-D-ribosyl)-ATP + Diphosphate <=> ATP + 5-Phospho-alpha-D-ribose 1-diphosphate (R01071, EC 2.4.2.17). Catalysed by ATP phosphoribosyltransferase: CVO_05600.
Step 2: 1-(5-Phospho-D-ribosyl)-ATP => Phosphoribosyl-AMP. 1-(5-Phospho-D-ribosyl)-ATP + H2O <=> Phosphoribosyl-AMP + Diphosphate (R04035, EC 3.6.1.31). Catalysed by phosphoribosyl-AMP cyclohydrolase / phosphoribosyl-ATP pyrophosphohydrolase: CVO_00905.
Step 3: Phosphoribosyl-AMP => 5-(5-Phospho-D-ribosylaminoformimino)-1-(5-phosphoribosyl)-imidazole-4-carboxamide. Phosphoribosyl-AMP + H2O <=> 5-(5-Phospho-D-ribosylaminoformimino)-1-(5-phosphoribosyl)-imidazole-4-carboxamide (R04037, EC 3.5.4.19). Catalysed by phosphoribosyl-AMP cyclohydrolase / phosphoribosyl-ATP pyrophosphohydrolase: CVO_00905.
Step 4: 5-(5-Phospho-D-ribosylaminoformimino)-1-(5-phosphoribosyl)-imidazole-4-carboxamide <=> N-(5'-Phospho-D-1'-ribulosylformimino)-5-amino-1-(5''-phospho-D-ribosyl)-4-imidazolecarboxamide (R04640, EC 5.3.1.16). Catalysed by phosphoribosylformimino-5-aminoimidazole carboxamide ribotide isomerase: hisA (CVO_01830).
Step 5: N-(5'-Phospho-D-1'-ribulosylformimino)-5-amino-1-(5''-phospho-D-ribosyl)-4-imidazolecarboxamide => D-erythro-1-(Imidazol-4-yl)glycerol 3-phosphate. N-(5'-Phospho-D-1'-ribulosylformimino)-5-amino-1-(5''-phospho-D-ribosyl)-4-imidazolecarboxamide + L-Glutamine <=> D-erythro-1-(Imidazol-4-yl)glycerol 3-phosphate + 1-(5'-Phosphoribosyl)-5-amino-4-imidazolecarboxamide + L-Glutamate (R04558, EC 4.3.2.10). Catalysed by imidazole glycerol-phosphate synthase subunit HisF: hisF (CVO_09590); imidazole glycerol-phosphate synthase subunit HisH: hisH (CVO_01825).
Step 6: D-erythro-1-(Imidazol-4-yl)glycerol 3-phosphate => 3-(Imidazol-4-yl)-2-oxopropyl phosphate. D-erythro-1-(Imidazol-4-yl)glycerol 3-phosphate <=> 3-(Imidazol-4-yl)-2-oxopropyl phosphate + H2O (R03457, EC 4.2.1.19). Catalysed by imidazoleglycerol-phosphate dehydratase: hisB (CVO_04440).
Step 7: 3-(Imidazol-4-yl)-2-oxopropyl phosphate => L-Histidinol phosphate. L-Histidinol phosphate + 2-Oxoglutarate <=> 3-(Imidazol-4-yl)-2-oxopropyl phosphate + L-Glutamate (R03243, EC 2.6.1.9). Catalysed by histidinol-phosphate aminotransferase: CVO_07395.
Step 8: L-Histidinol phosphate => L-Histidinol. L-Histidinol phosphate + H2O <=> L-Histidinol + Orthophosphate (R03013, EC 3.1.3.15). Catalysed by histidinol-phosphatase (PHP family): CVO_00935.
Step 9: L-Histidinol => L-Histidinal. L-Histidinol + NAD+ <=> L-Histidinal + NADH + H+ (R03012, EC 1.1.1.23). Catalysed by histidinol dehydrogenase: hisD (CVO_07285).
Step 10: L-Histidinal => L-Histidine. L-Histidinal + H2O + NAD+ <=> L-Histidine + NADH + H+ (R01163, EC 1.1.1.23). Catalysed by histidinol dehydrogenase: hisD.

## Reaction sequence 4
Step 1: Phosphoenolpyruvate + D-Erythrose 4-phosphate => 2-Dehydro-3-deoxy-D-arabino-heptonate 7-phosphate. Phosphoenolpyruvate + D-Erythrose 4-phosphate + H2O <=> 2-Dehydro-3-deoxy-D-arabino-heptonate 7-phosphate + Orthophosphate (R01826, EC 2.5.1.54). Catalysed by 3-deoxy-7-phosphoheptulonate synthase: CVO_03620.
Step 2: 2-Dehydro-3-deoxy-D-arabino-heptonate 7-phosphate => 3-Dehydroquinate. 2-Dehydro-3-deoxy-D-arabino-heptonate 7-phosphate <=> 3-Dehydroquinate + Orthophosphate (R03083, EC 4.2.3.4). Catalysed by 3-dehydroquinate synthase: CVO_03945.
Step 3: 3-Dehydroquinate => 3-Dehydroshikimate. 3-Dehydroquinate <=> 3-Dehydroshikimate + H2O (R03084, EC 4.2.1.10). Catalysed by 3-dehydroquinate dehydratase II: aroQ (CVO_06470).
Step 4: 3-Dehydroshikimate => Shikimate. Shikimate + NADP+ <=> 3-Dehydroshikimate + NADPH + H+ (R02413, EC 1.1.1.25). Catalysed by shikimate dehydrogenase: CVO_03585.
Step 5: Shikimate => Shikimate 3-phosphate. ATP + Shikimate <=> ADP + Shikimate 3-phosphate (R02412, EC 2.7.1.71). Catalysed by shikimate kinase: CVO_07295.
Step 6: Shikimate 3-phosphate => 5-O-(1-Carboxyvinyl)-3-phosphoshikimate. Phosphoenolpyruvate + Shikimate 3-phosphate <=> Orthophosphate + 5-O-(1-Carboxyvinyl)-3-phosphoshikimate (R03460, EC 2.5.1.19). Catalysed by 3-phosphoshikimate 1-carboxyvinyltransferase: aroA (CVO_05650).
Step 7: 5-O-(1-Carboxyvinyl)-3-phosphoshikimate => Chorismate. 5-O-(1-Carboxyvinyl)-3-phosphoshikimate <=> Chorismate + Orthophosphate (R01714, EC 4.2.3.5). Catalysed by chorismate synthase: CVO_00135.

## Reaction sequence 5
Step 1: Chorismate => Anthranilate. Chorismate + Ammonia <=> Anthranilate + Pyruvate + H2O (R00985, EC 4.1.3.27). Catalysed by anthranilate synthase component I: CVO_03590; anthranilate synthase component II: CVO_07045. Alternatively: Chorismate + L-Glutamine <=> Anthranilate + Pyruvate + L-Glutamate (R00986, EC 4.1.3.27). Catalysed by anthranilate synthase component I: CVO_03590; anthranilate synthase component II: CVO_07045.
Step 2: Anthranilate => N-(5-Phospho-D-ribosyl)anthranilate. N-(5-Phospho-D-ribosyl)anthranilate + Diphosphate <=> Anthranilate + 5-Phospho-alpha-D-ribose 1-diphosphate (R01073, EC 2.4.2.18). Catalysed by anthranilate phosphoribosyltransferase: trpD (CVO_04855).
Step 3: N-(5-Phospho-D-ribosyl)anthranilate <=> 1-(2-Carboxyphenylamino)-1-deoxy-D-ribulose 5-phosphate (R03509, EC 5.3.1.24). Catalysed by phosphoribosylanthranilate isomerase: CVO_02095.
Step 4: 1-(2-Carboxyphenylamino)-1-deoxy-D-ribulose 5-phosphate => Indoleglycerol phosphate. 1-(2-Carboxyphenylamino)-1-deoxy-D-ribulose 5-phosphate <=> Indoleglycerol phosphate + CO2 + H2O (R03508, EC 4.1.1.48). Catalysed by indole-3-glycerol phosphate synthase: trpC (CVO_06280).
Step 5: Indoleglycerol phosphate => L-Tryptophan. L-Serine + Indoleglycerol phosphate <=> L-Tryptophan + D-Glyceraldehyde 3-phosphate + H2O (R02722, EC 4.2.1.20). Catalysed by tryptophan synthase alpha chain: trpA (CVO_01795); tryptophan synthase beta chain: trpB (CVO_04265), trpB (CVO_06205).

## Reaction sequence 6
Step 1: Glycerone phosphate <=> D-Glyceraldehyde 3-phosphate. D-Glyceraldehyde 3-phosphate <=> Glycerone phosphate (R01015, EC 5.3.1.1). Catalysed by triosephosphate isomerase (TIM): CVO_01575.
Step 2: D-Glyceraldehyde 3-phosphate <=> 3-Phospho-D-glyceroyl phosphate. D-Glyceraldehyde 3-phosphate + Orthophosphate + NAD+ <=> 3-Phospho-D-glyceroyl phosphate + NADH + H+ (R01061, EC 1.2.1.12). Catalysed by glyceraldehyde 3-phosphate dehydrogenase (phosphorylating): gap (CVO_01565).
Step 3: 3-Phospho-D-glyceroyl phosphate <=> 3-Phospho-D-glycerate. ATP + 3-Phospho-D-glycerate <=> ADP + 3-Phospho-D-glyceroyl phosphate (R01512, EC 2.7.2.3). Catalysed by phosphoglycerate kinase: CVO_01570.
Step 4: 3-Phospho-D-glycerate <=> 2-Phospho-D-glycerate. 2-Phospho-D-glycerate <=> 3-Phospho-D-glycerate (R01518, EC 5.4.2.12). Catalysed by 2,3-bisphosphoglycerate-independent phosphoglycerate mutase: CVO_02025.
Step 5: 2-Phospho-D-glycerate <=> Phosphoenolpyruvate. 2-Phospho-D-glycerate <=> Phosphoenolpyruvate + H2O (R00658, EC 4.2.1.11). Catalysed by enolase 1/2/3: eno (CVO_00200).
Step 6: Phosphoenolpyruvate => Pyruvate. ATP + Pyruvate <=> ADP + Phosphoenolpyruvate (R00200, EC 2.7.1.40). Catalysed by pyruvate kinase: CVO_04140, pyk (CVO_09215).

## Reaction sequence 7
Step 1: L-Aspartate => 4-Phospho-L-aspartate. Reaction R00480 (CVO_01920), as in step 1 of reaction sequence 2.
Step 2: 4-Phospho-L-aspartate => L-Aspartate 4-semialdehyde. Reaction R02291 (CVO_06720), as in step 2 of reaction sequence 2.
Step 3: L-Aspartate 4-semialdehyde => L-Homoserine. L-Homoserine + NAD+ <=> L-Aspartate 4-semialdehyde + NADH + H+ (R01773, EC 1.1.1.3). Catalysed by homoserine dehydrogenase: CVO_00785. Alternatively: L-Homoserine + NADP+ <=> L-Aspartate 4-semialdehyde + NADPH + H+ (R01775, EC 1.1.1.3). Catalysed by homoserine dehydrogenase: CVO_00785.
Step 4: L-Homoserine => O-Phospho-L-homoserine. ATP + L-Homoserine <=> ADP + O-Phospho-L-homoserine (R01771, EC 2.7.1.39). Catalysed by homoserine kinase: CVO_06530.
Step 5: O-Phospho-L-homoserine => L-Threonine. O-Phospho-L-homoserine + H2O <=> L-Threonine + Orthophosphate (R01466, EC 4.2.3.1). Catalysed by threonine synthase: CVO_05895.

## Reaction sequence 8
Step 1: L-Glutamate => N-Acetyl-L-glutamate. Acetyl-CoA + L-Glutamate <=> CoA + N-Acetyl-L-glutamate (R00259, EC 2.3.1.1). Catalysed by amino-acid N-acetyltransferase: CVO_04465; glutamate N-acetyltransferase / amino-acid N-acetyltransferase: argJ (CVO_02115).
Step 2: N-Acetyl-L-glutamate => N-Acetyl-L-glutamate 5-phosphate. ATP + N-Acetyl-L-glutamate <=> ADP + N-Acetyl-L-glutamate 5-phosphate (R02649, EC 2.7.2.8). Catalysed by acetylglutamate kinase: argB (CVO_05730).
Step 3: N-Acetyl-L-glutamate 5-phosphate => N-Acetyl-L-glutamate 5-semialdehyde. N-Acetyl-L-glutamate 5-semialdehyde + Orthophosphate + NADP+ <=> N-Acetyl-L-glutamate 5-phosphate + NADPH + H+ (R03443, EC 1.2.1.38). Catalysed by N-acetyl-gamma-glutamyl-phosphate reductase: CVO_02300.
Step 4: N-Acetyl-L-glutamate 5-semialdehyde => N-Acetylornithine. N-Acetylornithine + 2-Oxoglutarate <=> N-Acetyl-L-glutamate 5-semialdehyde + L-Glutamate (R02283, EC 2.6.1.11). Catalysed by acetylornithine/N-succinyldiaminopimelate aminotransferase: CVO_03690.
Step 5: N-Acetylornithine => L-Ornithine. N-Acetylornithine + L-Glutamate <=> L-Ornithine + N-Acetyl-L-glutamate (R02282, EC 2.3.1.35). Catalysed by glutamate N-acetyltransferase / amino-acid N-acetyltransferase: argJ.

## Reaction sequence 9
Step 1: D-Fructose 6-phosphate + D-Glyceraldehyde 3-phosphate <=> D-Erythrose 4-phosphate + D-Xylulose 5-phosphate (R01067, EC 2.2.1.1). Catalysed by transketolase: tkt (CVO_08110).
Step 2: D-Erythrose 4-phosphate + D-Fructose 6-phosphate <=> Sedoheptulose 7-phosphate + D-Glyceraldehyde 3-phosphate. Sedoheptulose 7-phosphate + D-Glyceraldehyde 3-phosphate <=> D-Erythrose 4-phosphate + D-Fructose 6-phosphate (R08575, EC 2.2.1.2). Catalysed by transaldolase: CVO_07435.
Step 3: Sedoheptulose 7-phosphate + D-Glyceraldehyde 3-phosphate <=> D-Ribose 5-phosphate + D-Xylulose 5-phosphate (R01641, EC 2.2.1.1). Catalysed by transketolase: tkt.
Step 4: D-Xylulose 5-phosphate <=> D-Ribulose 5-phosphate. D-Ribulose 5-phosphate <=> D-Xylulose 5-phosphate (R01529, EC 5.1.3.1). Catalysed by ribulose-phosphate 3-epimerase: rpe (CVO_02100).
Step 5: D-Ribulose 5-phosphate <=> D-Ribose 5-phosphate. D-Ribose 5-phosphate <=> D-Ribulose 5-phosphate (R01056, EC 5.3.1.6). Catalysed by ribose 5-phosphate isomerase B: rpiB (CVO_04275).

## Reaction sequence 10
Step 1: L-Glutamate => L-Glutamyl 5-phosphate. ATP + L-Glutamate <=> ADP + L-Glutamyl 5-phosphate (R00239, EC 2.7.2.11). Catalysed by glutamate 5-kinase: proB (CVO_01770), proB (CVO_02895), proB (CVO_06085).
Step 2: L-Glutamyl 5-phosphate => L-Glutamate 5-semialdehyde. L-Glutamate 5-semialdehyde + Orthophosphate + NADP+ <=> L-Glutamyl 5-phosphate + NADPH + H+ (R03313, EC 1.2.1.41). Catalysed by glutamate-5-semialdehyde dehydrogenase: CVO_05885.
Step 3: L-Glutamate 5-semialdehyde => (S)-1-Pyrroline-5-carboxylate. L-Glutamate 5-semialdehyde <=> (S)-1-Pyrroline-5-carboxylate + H2O (R03314). Non-enzymatic.
Step 4: (S)-1-Pyrroline-5-carboxylate => L-Proline. L-Proline + NADP+ <=> (S)-1-Pyrroline-5-carboxylate + NADPH + H+ (R01251, EC 1.5.1.2). Catalysed by pyrroline-5-carboxylate reductase: CVO_05890.

## Reaction sequence 11
Step 1: Carbamoyl phosphate + L-Ornithine => L-Citrulline. Carbamoyl phosphate + L-Ornithine <=> Orthophosphate + L-Citrulline (R01398, EC 2.1.3.3). Catalysed by ornithine carbamoyltransferase: argF (CVO_07815).
Step 2: L-Citrulline + L-Aspartate => N-(L-Arginino)succinate. ATP + L-Citrulline + L-Aspartate <=> AMP + Diphosphate + N-(L-Arginino)succinate (R01954, EC 6.3.4.5). Catalysed by argininosuccinate synthase: CVO_03090.
Step 3: N-(L-Arginino)succinate => L-Arginine + Fumarate. N-(L-Arginino)succinate <=> Fumarate + L-Arginine (R01086, EC 4.3.2.1). Catalysed by argininosuccinate lyase: argH (CVO_05675).

## Reaction sequence 12
Step 1: L-Serine => O-Acetyl-L-serine. L-Serine + Acetyl-CoA <=> O-Acetyl-L-serine + CoA (R00586, EC 2.3.1.30). Catalysed by serine O-acetyltransferase: cysE (CVO_04775).
Step 2: O-Acetyl-L-serine + Hydrogen sulfide => L-Cysteine. O-Acetyl-L-serine + Hydrogen sulfide <=> L-Cysteine + Acetate (R00897, EC 2.5.1.47). Catalysed by cysteine synthase: cysK (CVO_07600).

## Reaction sequence 13 (genes listed for only part of it)
Step 1: L-Aspartate => 4-Phospho-L-aspartate. Reaction R00480 (CVO_01920), as in step 1 of reaction sequence 2.
Step 2: 4-Phospho-L-aspartate => L-Aspartate 4-semialdehyde. Reaction R02291 (CVO_06720), as in step 2 of reaction sequence 2.
Step 3: L-Aspartate 4-semialdehyde => L-Homoserine. Reaction R01773 (CVO_00785), as in step 3 of reaction sequence 7. Alternatively: Reaction R01775 (CVO_00785), as in step 3 of reaction sequence 7.
Step 4: L-Homoserine => O-Succinyl-L-homoserine. Succinyl-CoA + L-Homoserine <=> CoA + O-Succinyl-L-homoserine (R01777, EC 2.3.1.46). Catalysed by homoserine O-acetyltransferase/O-succinyltransferase: CVO_06125.
Step 5: O-Succinyl-L-homoserine => L-Cystathionine. Reaction R03260. No gene is listed for this step.
Step 6: From the product of step 3: L-Homoserine => O-Phospho-L-homoserine. Reaction R01771 (CVO_06530), as in step 4 of reaction sequence 7.
Step 7: O-Phospho-L-homoserine => L-Cystathionine. Reaction R13363. No gene is listed for this step.
Step 8: L-Cystathionine => L-Homocysteine. L-Cystathionine + H2O <=> L-Homocysteine + Ammonia + Pyruvate (R01286, EC 4.4.1.13). Catalysed by cysteine-S-conjugate beta-lyase: CVO_07360.
Step 9: L-Homocysteine => L-Methionine. 5-Methyltetrahydrofolate + L-Homocysteine <=> Tetrahydrofolate + L-Methionine (R00946, EC 2.1.1.13). Catalysed by 5-methyltetrahydrofolate--homocysteine methyltransferase: metH (CVO_00100). Alternatively: 5-Methyltetrahydropteroyltri-L-glutamate + L-Homocysteine <=> Tetrahydropteroyltri-L-glutamate + L-Methionine (R04405, EC 2.1.1.14). Catalysed by 5-methyltetrahydropteroyltriglutamate--homocysteine methyltransferase: CVO_05550.

## Reaction sequence 14
Step 1: Chorismate <=> Prephenate (R01715, EC 5.4.99.5). Catalysed by chorismate mutase / prephenate dehydratase: pheA (CVO_07400).
Step 2: Prephenate => 3-(4-Hydroxyphenyl)pyruvate. Prephenate + NAD+ <=> 3-(4-Hydroxyphenyl)pyruvate + CO2 + NADH + H+ (R01728, EC 1.3.1.12). Catalysed by prephenate dehydrogenase: CVO_06600.
Step 3: 3-(4-Hydroxyphenyl)pyruvate => L-Tyrosine. L-Tyrosine + 2-Oxoglutarate <=> 3-(4-Hydroxyphenyl)pyruvate + L-Glutamate (R00734, EC 2.6.1.1, 2.6.1.9). Catalysed by aspartate aminotransferase: CVO_04780; histidinol-phosphate aminotransferase: CVO_07395.

## Reaction sequence 15 (genes listed for only part of it)
Step 1: Pyruvate => (R)-2-Methylmalate. Reaction R07399. No gene is listed for this step.
Step 2: (R)-2-Methylmalate => 2-Methylmaleate. (R)-2-Methylmalate <=> 2-Methylmaleate + H2O (R03896, EC 4.2.1.35). Catalysed by 3-isopropylmalate/(R)-2-methylmalate dehydratase large subunit: CVO_00165; 3-isopropylmalate/(R)-2-methylmalate dehydratase small subunit: CVO_04340.
Step 3: 2-Methylmaleate => D-erythro-3-Methylmalate. 2-Methylmaleate + H2O <=> D-erythro-3-Methylmalate (R03898, EC 4.2.1.35). Catalysed by 3-isopropylmalate/(R)-2-methylmalate dehydratase large subunit: CVO_00165; 3-isopropylmalate/(R)-2-methylmalate dehydratase small subunit: CVO_04340.
Step 4: D-erythro-3-Methylmalate => 2-Oxobutanoate. 2-Oxobutanoate + CO2 + NADH + H+ <=> D-erythro-3-Methylmalate + NAD+ (R00994, EC 1.1.1.85). Catalysed by 3-isopropylmalate dehydrogenase: leuB (CVO_04345).

## Reaction sequence 16 (genes listed for only part of it)
Step 1: 3-Phospho-D-glycerate <=> 3-Phosphonooxypyruvate. 3-Phospho-D-glycerate + NAD+ <=> 3-Phosphonooxypyruvate + NADH + H+ (R01513, EC 1.1.1.95). Catalysed by D-3-phosphoglycerate dehydrogenase / 2-oxoglutarate reductase: CVO_05635.
Step 2: 3-Phosphonooxypyruvate <=> O-Phospho-L-serine. Reaction R04173. No gene is listed for this step.
Step 3: O-Phospho-L-serine => L-Serine. O-Phospho-L-serine + H2O <=> L-Serine + Orthophosphate (R00582, EC 3.1.3.3). Catalysed by phosphoserine phosphatase: serB (CVO_01860).

## Reaction sequence 17 (genes listed for only part of it)
Step 1: D-Ribulose 5-phosphate + Formaldehyde <=> D-arabino-Hex-3-ulose 6-phosphate. Reaction R05338. No gene is listed for this step.
Step 2: D-arabino-Hex-3-ulose 6-phosphate <=> D-Fructose 6-phosphate. Reaction R05339. No gene is listed for this step.
Step 3: D-Fructose 6-phosphate <=> D-Fructose 1,6-bisphosphate. ATP + D-Fructose 6-phosphate <=> ADP + D-Fructose 1,6-bisphosphate (R00756, EC 2.7.1.11). Catalysed by 6-phosphofructokinase 1: CVO_07095.
Step 4: D-Fructose 1,6-bisphosphate <=> D-Glyceraldehyde 3-phosphate. D-Fructose 1,6-bisphosphate <=> Glycerone phosphate + D-Glyceraldehyde 3-phosphate (R01068, EC 4.1.2.13). Catalysed by fructose-bisphosphate aldolase, class II: CVO_07240.

## Reaction sequence 18 (genes listed for only part of it)
Step 1: Oxaloacetate + Acetyl-CoA => Citrate. Reaction R00351. No gene is listed for this step.
Step 2: Citrate => Isocitrate. Citrate <=> cis-Aconitate + H2O (R01325, EC 4.2.1.3). Catalysed by aconitate hydratase 2 / 2-methylisocitrate dehydratase: acnB (CVO_04645). Then: Isocitrate <=> cis-Aconitate + H2O (R01900, EC 4.2.1.3). Catalysed by aconitate hydratase 2 / 2-methylisocitrate dehydratase: acnB. Alternatively: Citrate <=> Isocitrate (R01324, EC 4.2.1.3). Catalysed by aconitate hydratase 2 / 2-methylisocitrate dehydratase: acnB.
Step 3: Isocitrate => 2-Oxoglutarate. Isocitrate + NADP+ <=> Oxalosuccinate + NADPH + H+ (R01899, EC 1.1.1.42). Catalysed by isocitrate dehydrogenase: CVO_04615. Then: Oxalosuccinate <=> 2-Oxoglutarate + CO2 (R00268, EC 1.1.1.42). Catalysed by isocitrate dehydrogenase: CVO_04615. Alternatively: Isocitrate + NADP+ <=> 2-Oxoglutarate + CO2 + NADPH + H+ (R00267, EC 1.1.1.42). Catalysed by isocitrate dehydrogenase: CVO_04615.

## Further reactions
- L-Threonine => 2-Oxobutanoate. L-Threonine <=> 2-Oxobutanoate + Ammonia (R00996, EC 4.3.1.19). Catalysed by threonine dehydratase: CVO_04830.
- L-Methionine => S-Adenosyl-L-methionine. Orthophosphate + Diphosphate + S-Adenosyl-L-methionine <=> ATP + L-Methionine + H2O (R00177, EC 2.5.1.6). Catalysed by S-adenosylmethionine synthetase: CVO_01450, CVO_02630.
- S-Ribosyl-L-homocysteine => L-Homocysteine. S-Ribosyl-L-homocysteine <=> (S)-4,5-Dihydroxypentane-2,3-dione + L-Homocysteine (R01291, EC 4.4.1.21). Catalysed by S-ribosylhomocysteine lyase: CVO_00650.
- Prephenate => Phenylpyruvate. Prephenate <=> Phenylpyruvate + H2O + CO2 (R01373, EC 4.2.1.51). Catalysed by chorismate mutase / prephenate dehydratase: pheA.
- Phenylpyruvate => L-Phenylalanine. L-Phenylalanine + 2-Oxoglutarate <=> Phenylpyruvate + L-Glutamate (R00694, EC 2.6.1.1, 2.6.1.9). Catalysed by aspartate aminotransferase: CVO_04780; histidinol-phosphate aminotransferase: CVO_07395.
- L-Arogenate => L-Phenylalanine. L-Arogenate <=> L-Phenylalanine + H2O + CO2 (R00691, EC 4.2.1.51). Catalysed by chorismate mutase / prephenate dehydratase: pheA.
- D-Ribose 5-phosphate => 5-Phospho-alpha-D-ribose 1-diphosphate. ATP + D-Ribose 5-phosphate <=> AMP + 5-Phospho-alpha-D-ribose 1-diphosphate (R01049, EC 2.7.6.1). Catalysed by ribose-phosphate pyrophosphokinase: CVO_01980.
- Pyruvate => Oxaloacetate. ATP + Pyruvate + HCO3- <=> ADP + Orthophosphate + Oxaloacetate (R00344, EC 6.4.1.1). Catalysed by pyruvate carboxylase subunit B: CVO_03670.
- 3-Methyl-2-oxobutanoic acid => alpha-Isopropylmalate. alpha-Isopropylmalate + CoA <=> Acetyl-CoA + 3-Methyl-2-oxobutanoic acid + H2O (R01213, EC 2.3.3.13). Catalysed by 2-isopropylmalate synthase: leuA (CVO_00850), CVO_05700.
- alpha-Isopropylmalate => (2R,3S)-3-Isopropylmalate. (2R,3S)-3-Isopropylmalate <=> alpha-Isopropylmalate (R10170, EC 4.2.1.33). Catalysed by 3-isopropylmalate/(R)-2-methylmalate dehydratase large subunit: CVO_00165; 3-isopropylmalate/(R)-2-methylmalate dehydratase small subunit: CVO_04340.
- (2R,3S)-3-Isopropylmalate => 4-Methyl-2-oxopentanoate. (2R,3S)-3-Isopropylmalate + NAD+ <=> 4-Methyl-2-oxopentanoate + CO2 + NADH + H+ (R10052, EC 1.1.1.85). Catalysed by 3-isopropylmalate dehydrogenase: leuB.
- L-Aspartate <=> Oxaloacetate. L-Aspartate + 2-Oxoglutarate <=> Oxaloacetate + L-Glutamate (R00355, EC 2.6.1.1). Catalysed by aspartate aminotransferase: CVO_04780.
- L-Aspartate => L-Asparagine. ATP + L-Aspartate + L-Glutamine + H2O <=> AMP + Diphosphate + L-Asparagine + L-Glutamate (R00578, EC 6.3.5.4). Catalysed by asparagine synthase (glutamine-hydrolysing): asnB (CVO_08780).
- L-Glutamate => L-Glutamine. ATP + L-Glutamate + Ammonia <=> ADP + Orthophosphate + L-Glutamine (R00253, EC 6.3.1.2). Catalysed by glutamine synthetase: glnA (CVO_00855).
- L-Glutamine => L-Glutamate. 2 L-Glutamate + NADP+ <=> L-Glutamine + 2-Oxoglutarate + NADPH + H+ (R00114, EC 1.4.1.13). Catalysed by glutamate synthase (NADPH) large chain: CVO_04990; glutamate synthase (NADPH) small chain: CVO_04985.
- Glycine <=> L-Serine. 5,10-Methylenetetrahydrofolate + Glycine + H2O <=> Tetrahydrofolate + L-Serine (R00945, EC 2.1.2.1). Catalysed by glycine hydroxymethyltransferase: CVO_01120, CVO_03600.
- L-Serine => Pyruvate. L-Serine <=> Pyruvate + Ammonia (R00220, EC 4.3.1.19). Catalysed by threonine dehydratase: CVO_04830.
- (S)-1-Pyrroline-5-carboxylate => L-Proline. L-Proline + NAD+ <=> (S)-1-Pyrroline-5-carboxylate + NADH + H+ (R01248, EC 1.5.1.2). Catalysed by pyrroline-5-carboxylate reductase: CVO_05890.
- O-Phospho-L-serine => L-Cysteine. O-Phospho-L-serine + Hydrogen sulfide <=> L-Cysteine + Orthophosphate (R07274, EC 2.5.1.47). Catalysed by cysteine synthase: cysK.
- L-Histidinol => L-Histidine. L-Histidinol + 2 NAD+ + H2O <=> L-Histidine + 2 NADH + 2 H+ (R01158, EC 1.1.1.23). Catalysed by histidinol dehydrogenase: hisD.
- L-Leucine <=> 4-Methyl-2-oxopentanoate. L-Leucine + 2-Oxoglutarate <=> 4-Methyl-2-oxopentanoate + L-Glutamate (R01090, EC 2.6.1.42). Catalysed by branched-chain amino acid aminotransferase: CVO_00895.

Name of this pathway: Biosynthesis of amino acids - Sulfurimonas sp. CVO
KEGG pathway sulc01230
Class: Pathway map

This map presents a modular architecture of the biosynthesis pathways of twenty amino acids, which may be viewed as consisting of the core part and its extensions. The core part is the KEGG module for conversion of three-carbon compounds from glyceraldehyde-3P to pyruvate, together with the pathways around serine and glycine. This KEGG module is the most conserved one in the KEGG MODULE database and is found in almost all the completely sequenced genomes. The extensions are the pathways containing the reaction modules RM001, RM033, RM032, and RM002 for biosynthesis of branched-chain amino acids (left) and basic amino acids (bottom), and the pathways for biosynthesis of histidine and aromatic amino acids (top right). It is interesting to note that the so-called essential amino acids that cannot be synthesized in human and other organisms generally appear in these extensions. Furthermore, the bottom extension of basic amino acids appears to be most divergent containing multiple pathways for lysine biosynthesis and multiple gene sets for arginine biosynthesis.

## Modules complete in this genome
- Valine/isoleucine biosynthesis, pyruvate => valine / 2-oxobutanoate => isoleucine (M00019)
- Cysteine biosynthesis, serine => cysteine (M00021)
- Shikimate pathway, phosphoenolpyruvate + erythrose-4P => chorismate (M00022)
- Tryptophan biosynthesis, chorismate => tryptophan (M00023)
- Histidine biosynthesis, PRPP => histidine (M00026)
- Ornithine biosynthesis, glutamate => ornithine (M00028)
- Glycolysis, core module involving three-carbon compounds (M00002)
- PRPP biosynthesis, ribose-5P => PRPP (M00005)
- Pentose phosphate pathway, non-oxidative phase, fructose-6P => ribose-5P (M00007)
- Proline biosynthesis, glutamate => proline (M00015)
- Lysine biosynthesis, succinyl-DAP pathway, aspartate => lysine (M00016)
- Threonine biosynthesis, aspartate => homoserine => threonine (M00018)
- Isoleucine biosynthesis, threonine => 2-oxobutanoate => isoleucine (M00570)
- Leucine biosynthesis, 2-oxoisovalerate => 2-oxoisocaproate (M00432)
- Arginine biosynthesis, ornithine => arginine (M00844)
